One subsystem of 908937.28 (emmamglass/ProbioticsAndWomensHealth), a genome-scale metabolic model of Prevotella dentalis DSM 3688: 4 reactions and 2 genes.
The model file names no subsystems; reactions are grouped by the subsystem or pathway that their identifiers have in BiGG, VMH, KEGG or MetaCyc, so a group may be only a fragment of its pathway.
The model names genes by KEGG entries, such as fnu:FN1424. These are probably homologs, not this organism's own genes.

reaction | equation | compartment | EC | gene rule | PMID
Butanoyl-CoA:oxygen 2-oxidoreductase | Butyryl-CoA + FAD ⇌ Crotonyl-CoA + FADH2 | cytosol | 1.3.3.6, 1.3.8.1, 1.3.99.- | fnu:FN1424 or lbj:LBJ_1648 | -
Lauroyl-CoA:(acceptor) 2,3-oxidoreductase | (2E)-Dodecenoyl-CoA + FADH2 → Lauroyl-CoA + FAD | cytosol | 1.3.3.6, 1.3.99.-, 1.3.99.13 | lbj:LBJ_1648 | -
Octanoyl-CoA:oxygen 2-oxidoreductase | (2E)-Octenoyl-CoA + FADH2 → Octanoyl-CoA + FAD | cytosol | 1.3.3.6, 1.3.99.-, 1.3.99.13 | lbj:LBJ_1648 | -
Decanoyl-CoA:(acceptor) 2,3-oxidoreductase | (2E)-Decenoyl-CoA + FADH2 → Decanoyl-CoA + FAD | cytosol | 1.3.3.6, 1.3.99.-, 1.3.99.13 | lbj:LBJ_1648 | -

Subsystem: Fatty Acid Degradation